One subsystem of modelKMX_BGL (edkerk/pcSecYeastSpecies), a genome-scale metabolic model of an organism or community that the file does not name: 21465 reactions and 269 genes (part 29 of 97).
The model file names no subsystems; reactions are grouped by the subsystem or pathway that their identifiers have in BiGG, VMH, KEGG or MetaCyc, so a group may be only a fragment of its pathway.

4351. KLMA_70191_OG_M1_ERNG_FLI_NG_Cwh41p_complex ER Glycan trimming I
   10 H2O[endoplasmic reticulum] + KLMA_70191_OG_M1_G3M9 [endoplasmic reticulum] => 10 D-glucose[endoplasmic reticulum] + KLMA_70191_OG_M1_G2M9 [endoplasmic reticulum]

4352. KLMA_70191_OG_M1_ERNG_FLII_NG_Rot2p_complex ER Glycan trimming II
   10 H2O[endoplasmic reticulum] + KLMA_70191_OG_M1_G2M9 [endoplasmic reticulum] => 10 D-glucose[endoplasmic reticulum] + KLMA_70191_OG_M1_G1M9 [endoplasmic reticulum]

4353. KLMA_70191_OG_M1_ERNG_FLIII_NG_Rot2p_complex ER Glycan trimming III
   10 H2O[endoplasmic reticulum] + KLMA_70191_OG_M1_G1M9 [endoplasmic reticulum] => 10 D-glucose[endoplasmic reticulum] + KLMA_70191_OG_M1_M9 [endoplasmic reticulum]

4354. KLMA_70191_OG_M1_ERNG_FLIV_NG_Mns1p_complex ER demanosylation I
   10 H2O[endoplasmic reticulum] + KLMA_70191_OG_M1_M9 [endoplasmic reticulum] => 10 D-mannose [endoplasmic reticulum] + KLMA_70191_OG_M1_M8 [endoplasmic reticulum]

4355. KLMA_70191_OG_M1_M8_COPII_TransM_ERGL1B_sec_Sec12p_Sar1p_Sec23p_Sec24p_Bet1p_Bos1p_complex Pre budding complex forming for soluble proteins
   H2O[endoplasmic reticulum] + GTP [endoplasmic reticulum] + KLMA_70191_OG_M1_M8 [endoplasmic reticulum] => H+[endoplasmic reticulum] + GDP [endoplasmic reticulum] + phosphate [endoplasmic reticulum] + KLMA_70191_OG_M1_M8_COP_coated [endoplasmic reticulum]

4356. KLMA_70191_OG_M1_M8_COPII_common_ERGLA_Sec12p_Sar1p_Sec23p_Sec24p_Erv29p COPII formation
   KLMA_70191_OG_M1_M8_COP_coated [endoplasmic reticulum] => KLMA 70191 OG M1 M8 COP coated [cytoplasm]

4357. KLMA_70191_OG_M1_M8_COPII_common_ERGLA_Ypt1p_Uso1p_bug1p_Bet3p_Bet5p_Trs20p_Trs23p_Trs31p_Trs33p COPII fusion
   H2O [cytoplasm] + GTP [cytoplasm] + KLMA 70191 OG M1 M8 COP coated [cytoplasm] => H+ [cytoplasm] + phosphate [cytoplasm] + GDP [cytoplasm] + KLMA 70191 OG M1 M8[Golgi] [Golgi]

4358. KLMA 70191 OG M1 M9 ERAD misfold sec Kar2p complex
   29 H2O[endoplasmic reticulum] + 29 ATP [endoplasmic reticulum] + KLMA_70191_OG_M1_M9 [endoplasmic reticulum] => 29 H+[endoplasmic reticulum] + 29 phosphate [endoplasmic reticulum] + 29 ADP [endoplasmic reticulum] + KLMA_70191_OG_M1_M9_misf [endoplasmic reticulum]

4359. KLMA_70191_OG_M1_M9_ER demanosylation_s_ERAD3A_sec_Mns1p_complex
   10 H2O[endoplasmic reticulum] + KLMA_70191_OG_M1_M9_misf_G1 [endoplasmic reticulum] => 10 D-mannose [endoplasmic reticulum] + KLMA_70191_OG_M1_M9_misf_G2 [endoplasmic reticulum]

4360. KLMA_70191_OG_M1_M9_ERNG_FL_NG_Htm1p_Pdi1P complex ER demanosylation
   10 H2O[endoplasmic reticulum] + KLMA_70191_OG_M1_M9_misf_G2 [endoplasmic reticulum] => 10 D-mannose [endoplasmic reticulum] + KLMA_70191_OG_M1_M9_misf_G3 [endoplasmic reticulum]

4361. KLMA 70191 OG M1 M9 cycle accumulation sec acc kar2p complex
   290 H2O[endoplasmic reticulum] + 290 ATP [endoplasmic reticulum] + KLMA_70191_OG_M1_M9_misf2 [endoplasmic reticulum] => 290 H+[endoplasmic reticulum] + 290 phosphate [endoplasmic reticulum] + 290 ADP [endoplasmic reticulum] + KLMA_70191_OG_M1_M9_misfolding_acc [endoplasmic reticulum]

4362. KLMA_70199_OG_M1_ERNG_FLI_NG_Cwh41p_complex ER Glycan trimming I
   5 H2O[endoplasmic reticulum] + KLMA_70199_OG_M1_G3M9 [endoplasmic reticulum] => 5 D-glucose[endoplasmic reticulum] + KLMA_70199_OG_M1_G2M9 [endoplasmic reticulum]

4363. KLMA_70199_OG_M1_ERNG_FLII_NG_Rot2p_complex ER Glycan trimming II
   5 H2O[endoplasmic reticulum] + KLMA_70199_OG_M1_G2M9 [endoplasmic reticulum] => 5 D-glucose[endoplasmic reticulum] + KLMA_70199_OG_M1_G1M9 [endoplasmic reticulum]

4364. KLMA_70199_OG_M1_ERNG_FLIII_NG_Rot2p_complex ER Glycan trimming III
   5 H2O[endoplasmic reticulum] + KLMA_70199_OG_M1_G1M9 [endoplasmic reticulum] => 5 D-glucose[endoplasmic reticulum] + KLMA_70199_OG_M1_M9 [endoplasmic reticulum]

4365. KLMA_70199_OG_M1_ERNG_FLIV_NG_Mns1p_complex ER demanosylation I
   5 H2O[endoplasmic reticulum] + KLMA_70199_OG_M1_M9 [endoplasmic reticulum] => 5 D-mannose [endoplasmic reticulum] + KLMA_70199_OG_M1_M8 [endoplasmic reticulum]

4366. KLMA_70199_OG_M1_M8_COPII_TransM_ERGL1B_sec_Sec12p_Sar1p_Sec23p_Sec24p_Bet1p_Bos1p_complex Pre budding complex forming for soluble proteins
   H2O[endoplasmic reticulum] + GTP [endoplasmic reticulum] + KLMA_70199_OG_M1_M8 [endoplasmic reticulum] => H+[endoplasmic reticulum] + GDP [endoplasmic reticulum] + phosphate [endoplasmic reticulum] + KLMA_70199_OG_M1_M8_COP_coated [endoplasmic reticulum]

4367. KLMA_70199_OG_M1_M8_COPII_common_ERGLA_Sec12p_Sar1p_Sec23p_Sec24p_Erv29p COPII formation
   KLMA_70199_OG_M1_M8_COP_coated [endoplasmic reticulum] => KLMA 70199 OG M1 M8 COP coated [cytoplasm]

4368. KLMA_70199_OG_M1_M8_COPII_common_ERGLA_Ypt1p_Uso1p_bug1p_Bet3p_Bet5p_Trs20p_Trs23p_Trs31p_Trs33p COPII fusion
   H2O [cytoplasm] + GTP [cytoplasm] + KLMA 70199 OG M1 M8 COP coated [cytoplasm] => H+ [cytoplasm] + phosphate [cytoplasm] + GDP [cytoplasm] + KLMA 70199 OG M1 M8[Golgi] [Golgi]

4369. KLMA 70199 OG M1 M9 ERAD misfold sec Kar2p complex
   13 H2O[endoplasmic reticulum] + 13 ATP [endoplasmic reticulum] + KLMA_70199_OG_M1_M9 [endoplasmic reticulum] => 13 H+[endoplasmic reticulum] + 13 phosphate [endoplasmic reticulum] + 13 ADP [endoplasmic reticulum] + KLMA_70199_OG_M1_M9_misf [endoplasmic reticulum]

4370. KLMA_40539_GPI_the luminal part of the protein is attached to a GPI anchor via a phosphoethanolaminethe luminal part of the protein is attached to a GPI anchor via a phosphoethanolamine_GPIR_complex
   6-O-2-O-((2-aminoethyl)phosphoryl)-alpha-D-mannosyl-(1-2)-{alpha-D-mannosyl-2-O-((2-aminoethyl)phosphoryl)-(1-2)-alpha-D-mannosyl-(1-6)-2-O-((2-aminoethyl)phosphoryl)-alpha-D-mannosyl-(1-4)-alpha-D-glucosaminyl}-O-acyl-1-phosphatidyl-1D-myo-inositol [endoplasmic reticulum] + KLMA_40539 [endoplasmic reticulum] => H2O[endoplasmic reticulum] + KLMA_40539_GPI_G1 [endoplasmic reticulum]

4371. KLMA_40539_GPI_removes the acyl chain from the inositol_Bst1p
   KLMA_40539_GPI_G1 [endoplasmic reticulum] => palmitate [endoplasmic reticulum membrane] + KLMA_40539_GPI_G2 [endoplasmic reticulum]

4372. KLMA_70199_OG_M1_M9_ER demanosylation_s_ERAD3A_sec_Mns1p_complex
   5 H2O[endoplasmic reticulum] + KLMA_70199_OG_M1_M9_misf_G1 [endoplasmic reticulum] => 5 D-mannose [endoplasmic reticulum] + KLMA_70199_OG_M1_M9_misf_G2 [endoplasmic reticulum]

4373. KLMA_70199_OG_M1_M9_ERNG_FL_NG_Htm1p_Pdi1P complex ER demanosylation
   5 H2O[endoplasmic reticulum] + KLMA_70199_OG_M1_M9_misf_G2 [endoplasmic reticulum] => 5 D-mannose [endoplasmic reticulum] + KLMA_70199_OG_M1_M9_misf_G3 [endoplasmic reticulum]

4374. KLMA 70199 OG M1 M9 cycle accumulation sec acc kar2p complex
   130 H2O[endoplasmic reticulum] + 130 ATP [endoplasmic reticulum] + KLMA_70199_OG_M1_M9_misf2 [endoplasmic reticulum] => 130 H+[endoplasmic reticulum] + 130 phosphate [endoplasmic reticulum] + 130 ADP [endoplasmic reticulum] + KLMA_70199_OG_M1_M9_misfolding_acc [endoplasmic reticulum]

4375. KLMA_70202_ERNG_FLI_NG_Cwh41p_complex ER Glycan trimming I
   H2O[endoplasmic reticulum] + KLMA_70202_G3M9 [endoplasmic reticulum] => D-glucose[endoplasmic reticulum] + KLMA_70202_G2M9 [endoplasmic reticulum]

4376. KLMA_70202_ERNG_FLII_NG_Rot2p_complex ER Glycan trimming II
   H2O[endoplasmic reticulum] + KLMA_70202_G2M9 [endoplasmic reticulum] => D-glucose[endoplasmic reticulum] + KLMA_70202_G1M9 [endoplasmic reticulum]

4377. KLMA_70202_ERNG_FLIII_NG_Rot2p_complex ER Glycan trimming III
   H2O[endoplasmic reticulum] + KLMA_70202_G1M9 [endoplasmic reticulum] => D-glucose[endoplasmic reticulum] + KLMA_70202_M9 [endoplasmic reticulum]

4378. KLMA_70202_ERNG_FLIV_NG_Mns1p_complex ER demanosylation I
   H2O[endoplasmic reticulum] + KLMA_70202_M9 [endoplasmic reticulum] => D-mannose [endoplasmic reticulum] + KLMA_70202_M8 [endoplasmic reticulum]

4379. KLMA_70202_M8_COPII_TransM_ERGL1B_sec_Sec12p_Sar1p_Sec23p_Sec24p_Bet1p_Bos1p_complex Pre budding complex forming for soluble proteins
   H2O[endoplasmic reticulum] + GTP [endoplasmic reticulum] + KLMA_70202_M8 [endoplasmic reticulum] => H+[endoplasmic reticulum] + GDP [endoplasmic reticulum] + phosphate [endoplasmic reticulum] + KLMA_70202_M8_COP_coated [endoplasmic reticulum]

4380. KLMA_70202_M8_COPII_common_ERGLA_Sec12p_Sar1p_Sec23p_Sec24p_Erv29p COPII formation
   KLMA_70202_M8_COP_coated [endoplasmic reticulum] => KLMA 70202 M8 COP coated [cytoplasm]

4381. KLMA_70202_M8_COPII_common_ERGLA_Ypt1p_Uso1p_bug1p_Bet3p_Bet5p_Trs20p_Trs23p_Trs31p_Trs33p COPII fusion
   H2O [cytoplasm] + GTP [cytoplasm] + KLMA 70202 M8 COP coated [cytoplasm] => H+ [cytoplasm] + phosphate [cytoplasm] + GDP [cytoplasm] + KLMA 70202 M8[Golgi] [Golgi]

4382. KLMA 70202 M9 ERAD misfold sec Kar2p complex
   5 H2O[endoplasmic reticulum] + 5 ATP [endoplasmic reticulum] + KLMA_70202_M9 [endoplasmic reticulum] => 5 H+[endoplasmic reticulum] + 5 phosphate [endoplasmic reticulum] + 5 ADP [endoplasmic reticulum] + KLMA_70202_M9_misf [endoplasmic reticulum]

4383. KLMA_70202_M9_ER demanosylation_s_ERAD3A_sec_Mns1p_complex
   H2O[endoplasmic reticulum] + KLMA_70202_M9_misf_G1 [endoplasmic reticulum] => D-mannose [endoplasmic reticulum] + KLMA_70202_M9_misf_G2 [endoplasmic reticulum]

4384. KLMA_70202_M9_ERNG_FL_NG_Htm1p_Pdi1P complex ER demanosylation
   H2O[endoplasmic reticulum] + KLMA_70202_M9_misf_G2 [endoplasmic reticulum] => D-mannose [endoplasmic reticulum] + KLMA_70202_M9_misf_G3 [endoplasmic reticulum]

4385. KLMA 70202 M9 cycle accumulation sec acc kar2p complex
   50 H2O[endoplasmic reticulum] + 50 ATP [endoplasmic reticulum] + KLMA_70202_M9_misf2 [endoplasmic reticulum] => 50 H+[endoplasmic reticulum] + 50 phosphate [endoplasmic reticulum] + 50 ADP [endoplasmic reticulum] + KLMA_70202_M9_misfolding_acc [endoplasmic reticulum]

4386. KLMA 70214 ERAD misfold sec Kar2p complex
   14 H2O[endoplasmic reticulum] + 14 ATP [endoplasmic reticulum] + KLMA_70214 [endoplasmic reticulum] => 14 H+[endoplasmic reticulum] + 14 phosphate [endoplasmic reticulum] + 14 ADP [endoplasmic reticulum] + KLMA_70214_misf [endoplasmic reticulum]

4387. KLMA 70214 cycle accumulation sec acc kar2p complex
   140 H2O[endoplasmic reticulum] + 140 ATP [endoplasmic reticulum] + KLMA_70214_misf2 [endoplasmic reticulum] => 140 H+[endoplasmic reticulum] + 140 phosphate [endoplasmic reticulum] + 140 ADP [endoplasmic reticulum] + KLMA_70214_misfolding_acc [endoplasmic reticulum]

4388. KLMA_70214_COPII_TransM_ERGL1B_sec_Sec12p_Sar1p_Sec23p_Sec24p_Bet1p_Bos1p_complex Pre budding complex forming for soluble proteins
   H2O[endoplasmic reticulum] + GTP [endoplasmic reticulum] + KLMA_70214 [endoplasmic reticulum] => H+[endoplasmic reticulum] + GDP [endoplasmic reticulum] + phosphate [endoplasmic reticulum] + KLMA_70214_COP_coated [endoplasmic reticulum]

4389. KLMA_70214_COPII_common_ERGLA_Sec12p_Sar1p_Sec23p_Sec24p_Erv29p COPII formation
   KLMA_70214_COP_coated [endoplasmic reticulum] => KLMA 70214 COP coated [cytoplasm]

4390. KLMA_70214_COPII_common_ERGLA_Ypt1p_Uso1p_bug1p_Bet3p_Bet5p_Trs20p_Trs23p_Trs31p_Trs33p COPII fusion
   H2O [cytoplasm] + GTP [cytoplasm] + KLMA 70214 COP coated [cytoplasm] => H+ [cytoplasm] + phosphate [cytoplasm] + GDP [cytoplasm] + KLMA_70214[Golgi] [Golgi]

4391. KLMA 70216 OG M1 ERAD misfold sec Kar2p complex
   4 H2O[endoplasmic reticulum] + 4 ATP [endoplasmic reticulum] + KLMA_70216_OG_M1 [endoplasmic reticulum] => 4 H+[endoplasmic reticulum] + 4 phosphate [endoplasmic reticulum] + 4 ADP [endoplasmic reticulum] + KLMA_70216_OG_M1_misf [endoplasmic reticulum]

4392. KLMA 70216 OG M1 cycle accumulation sec acc kar2p complex
   40 H2O[endoplasmic reticulum] + 40 ATP [endoplasmic reticulum] + KLMA_70216_OG_M1_misf2 [endoplasmic reticulum] => 40 H+[endoplasmic reticulum] + 40 phosphate [endoplasmic reticulum] + 40 ADP [endoplasmic reticulum] + KLMA_70216_OG_M1_misfolding_acc [endoplasmic reticulum]

4393. KLMA_70216_OG_M1_COPII_TransM_ERGL1B_sec_Sec12p_Sar1p_Sec23p_Sec24p_Bet1p_Bos1p_complex Pre budding complex forming for soluble proteins
   H2O[endoplasmic reticulum] + GTP [endoplasmic reticulum] + KLMA_70216_OG_M1 [endoplasmic reticulum] => H+[endoplasmic reticulum] + GDP [endoplasmic reticulum] + phosphate [endoplasmic reticulum] + KLMA_70216_OG_M1_COP_coated [endoplasmic reticulum]

4394. KLMA_70216_OG_M1_COPII_common_ERGLA_Sec12p_Sar1p_Sec23p_Sec24p_Erv29p COPII formation
   KLMA_70216_OG_M1_COP_coated [endoplasmic reticulum] => KLMA 70216 OG M1 COP coated [cytoplasm]

4395. KLMA_70216_OG_M1_COPII_common_ERGLA_Ypt1p_Uso1p_bug1p_Bet3p_Bet5p_Trs20p_Trs23p_Trs31p_Trs33p COPII fusion
   H2O [cytoplasm] + GTP [cytoplasm] + KLMA 70216 OG M1 COP coated [cytoplasm] => H+ [cytoplasm] + phosphate [cytoplasm] + GDP [cytoplasm] + KLMA 70216 OG M1[Golgi] [Golgi]

4396. KLMA_70218_GPI_removal of the unsaturated acyl chain at the sn-2 position of diacylglycerol to form lyso-GPI_Per1p
   H2O[endoplasmic reticulum] + KLMA_70218_GPI_G2 [endoplasmic reticulum] => oleate [endoplasmic reticulum] + KLMA_70218_GPI_G3 [endoplasmic reticulum]

4397. KLMA 70218 GPI G6 GPImisfoldII
   H2O[endoplasmic reticulum] + KLMA_70218_GPI_G6_misf_G3 [endoplasmic reticulum] => 6-O-2-O-alpha-D-mannosyl-(1-2)-{alpha-D-mannosyl-2-O-((2-aminoethyl)phosphoryl)-(1-2)-alpha-D-mannosyl-(1-6)-2-O-((2-aminoethyl)phosphoryl)-alpha-D-mannosyl-(1-4)-alpha-D-glucosaminyl}-O-inositol-P-ceramide C (C26) [endoplasmic reticulum] + KLMA_70218_GPI_G6_misf_G4 [endoplasmic reticulum]

4398. KLMA 70218 GPI G6 cycle accumulation sec acc kar2p complex
   70 H2O[endoplasmic reticulum] + 70 ATP [endoplasmic reticulum] + KLMA_70218_GPI_G6_misf2 [endoplasmic reticulum] => 70 H+[endoplasmic reticulum] + 70 phosphate [endoplasmic reticulum] + 70 ADP [endoplasmic reticulum] + KLMA_70218_GPI_G6_misfolding_acc [endoplasmic reticulum]

4399. KLMA_70223_ERNG_FLI_NG_Cwh41p_complex ER Glycan trimming I
   2 H2O[endoplasmic reticulum] + KLMA_70223_G3M9 [endoplasmic reticulum] => 2 D-glucose[endoplasmic reticulum] + KLMA_70223_G2M9 [endoplasmic reticulum]

4400. KLMA_70223_ERNG_FLII_NG_Rot2p_complex ER Glycan trimming II
   2 H2O[endoplasmic reticulum] + KLMA_70223_G2M9 [endoplasmic reticulum] => 2 D-glucose[endoplasmic reticulum] + KLMA_70223_G1M9 [endoplasmic reticulum]

4401. KLMA_70223_ERNG_FLIII_NG_Rot2p_complex ER Glycan trimming III
   2 H2O[endoplasmic reticulum] + KLMA_70223_G1M9 [endoplasmic reticulum] => 2 D-glucose[endoplasmic reticulum] + KLMA_70223_M9 [endoplasmic reticulum]

4402. KLMA_70223_ERNG_FLIV_NG_Mns1p_complex ER demanosylation I
   2 H2O[endoplasmic reticulum] + KLMA_70223_M9 [endoplasmic reticulum] => 2 D-mannose [endoplasmic reticulum] + KLMA_70223_M8 [endoplasmic reticulum]

4403. KLMA_70223_M8_COPII_TransM_ERGL1B_sec_Sec12p_Sar1p_Sec23p_Sec24p_Bet1p_Bos1p_complex Pre budding complex forming for soluble proteins
   H2O[endoplasmic reticulum] + GTP [endoplasmic reticulum] + KLMA_70223_M8 [endoplasmic reticulum] => H+[endoplasmic reticulum] + GDP [endoplasmic reticulum] + phosphate [endoplasmic reticulum] + KLMA_70223_M8_COP_coated [endoplasmic reticulum]

4404. KLMA_70223_M8_COPII_common_ERGLA_Sec12p_Sar1p_Sec23p_Sec24p_Erv29p COPII formation
   KLMA_70223_M8_COP_coated [endoplasmic reticulum] => KLMA 70223 M8 COP coated [cytoplasm]

4405. KLMA_70223_M8_COPII_common_ERGLA_Ypt1p_Uso1p_bug1p_Bet3p_Bet5p_Trs20p_Trs23p_Trs31p_Trs33p COPII fusion
   H2O [cytoplasm] + GTP [cytoplasm] + KLMA 70223 M8 COP coated [cytoplasm] => H+ [cytoplasm] + phosphate [cytoplasm] + GDP [cytoplasm] + KLMA 70223 M8[Golgi] [Golgi]

4406. KLMA 70223 M9 ERAD misfold sec Kar2p complex
   8 H2O[endoplasmic reticulum] + 8 ATP [endoplasmic reticulum] + KLMA_70223_M9 [endoplasmic reticulum] => 8 H+[endoplasmic reticulum] + 8 phosphate [endoplasmic reticulum] + 8 ADP [endoplasmic reticulum] + KLMA_70223_M9_misf [endoplasmic reticulum]

4407. KLMA_70223_M9_ER demanosylation_s_ERAD3A_sec_Mns1p_complex
   2 H2O[endoplasmic reticulum] + KLMA_70223_M9_misf_G1 [endoplasmic reticulum] => 2 D-mannose [endoplasmic reticulum] + KLMA_70223_M9_misf_G2 [endoplasmic reticulum]

4408. KLMA_70223_M9_ERNG_FL_NG_Htm1p_Pdi1P complex ER demanosylation
   2 H2O[endoplasmic reticulum] + KLMA_70223_M9_misf_G2 [endoplasmic reticulum] => 2 D-mannose [endoplasmic reticulum] + KLMA_70223_M9_misf_G3 [endoplasmic reticulum]

4409. KLMA 70223 M9 cycle accumulation sec acc kar2p complex
   80 H2O[endoplasmic reticulum] + 80 ATP [endoplasmic reticulum] + KLMA_70223_M9_misf2 [endoplasmic reticulum] => 80 H+[endoplasmic reticulum] + 80 phosphate [endoplasmic reticulum] + 80 ADP [endoplasmic reticulum] + KLMA_70223_M9_misfolding_acc [endoplasmic reticulum]

4410. KLMA 70251 OG M1 ERAD misfold sec Kar2p complex
   14 H2O[endoplasmic reticulum] + 14 ATP [endoplasmic reticulum] + KLMA_70251_OG_M1 [endoplasmic reticulum] => 14 H+[endoplasmic reticulum] + 14 phosphate [endoplasmic reticulum] + 14 ADP [endoplasmic reticulum] + KLMA_70251_OG_M1_misf [endoplasmic reticulum]

4411. KLMA 70251 OG M1 cycle accumulation sec acc kar2p complex
   140 H2O[endoplasmic reticulum] + 140 ATP [endoplasmic reticulum] + KLMA_70251_OG_M1_misf2 [endoplasmic reticulum] => 140 H+[endoplasmic reticulum] + 140 phosphate [endoplasmic reticulum] + 140 ADP [endoplasmic reticulum] + KLMA_70251_OG_M1_misfolding_acc [endoplasmic reticulum]

4412. KLMA_70251_OG_M1_COPII_TransM_ERGL1B_sec_Sec12p_Sar1p_Sec23p_Sec24p_Bet1p_Bos1p_complex Pre budding complex forming for soluble proteins
   H2O[endoplasmic reticulum] + GTP [endoplasmic reticulum] + KLMA_70251_OG_M1 [endoplasmic reticulum] => H+[endoplasmic reticulum] + GDP [endoplasmic reticulum] + phosphate [endoplasmic reticulum] + KLMA_70251_OG_M1_COP_coated [endoplasmic reticulum]

4413. KLMA_70251_OG_M1_COPII_common_ERGLA_Sec12p_Sar1p_Sec23p_Sec24p_Erv29p COPII formation
   KLMA_70251_OG_M1_COP_coated [endoplasmic reticulum] => KLMA 70251 OG M1 COP coated [cytoplasm]

4414. KLMA_70251_OG_M1_COPII_common_ERGLA_Ypt1p_Uso1p_bug1p_Bet3p_Bet5p_Trs20p_Trs23p_Trs31p_Trs33p COPII fusion
   H2O [cytoplasm] + GTP [cytoplasm] + KLMA 70251 OG M1 COP coated [cytoplasm] => H+ [cytoplasm] + phosphate [cytoplasm] + GDP [cytoplasm] + KLMA 70251 OG M1[Golgi] [Golgi]

4415. KLMA_70262_ERNG_FLI_NG_Cwh41p_complex ER Glycan trimming I
   3 H2O[endoplasmic reticulum] + KLMA_70262_G3M9 [endoplasmic reticulum] => 3 D-glucose[endoplasmic reticulum] + KLMA_70262_G2M9 [endoplasmic reticulum]

4416. KLMA_70262_ERNG_FLII_NG_Rot2p_complex ER Glycan trimming II
   3 H2O[endoplasmic reticulum] + KLMA_70262_G2M9 [endoplasmic reticulum] => 3 D-glucose[endoplasmic reticulum] + KLMA_70262_G1M9 [endoplasmic reticulum]

4417. KLMA_70262_ERNG_FLIII_NG_Rot2p_complex ER Glycan trimming III
   3 H2O[endoplasmic reticulum] + KLMA_70262_G1M9 [endoplasmic reticulum] => 3 D-glucose[endoplasmic reticulum] + KLMA_70262_M9 [endoplasmic reticulum]

4418. KLMA_70262_ERNG_FLIV_NG_Mns1p_complex ER demanosylation I
   3 H2O[endoplasmic reticulum] + KLMA_70262_M9 [endoplasmic reticulum] => 3 D-mannose [endoplasmic reticulum] + KLMA_70262_M8 [endoplasmic reticulum]

4419. KLMA_70262_M8_COPII_TransM_ERGL1B_sec_Sec12p_Sar1p_Sec23p_Sec24p_Bet1p_Bos1p_complex Pre budding complex forming for soluble proteins
   H2O[endoplasmic reticulum] + GTP [endoplasmic reticulum] + KLMA_70262_M8 [endoplasmic reticulum] => H+[endoplasmic reticulum] + GDP [endoplasmic reticulum] + phosphate [endoplasmic reticulum] + KLMA_70262_M8_COP_coated [endoplasmic reticulum]

4420. KLMA_70262_M8_COPII_common_ERGLA_Sec12p_Sar1p_Sec23p_Sec24p_Erv29p COPII formation
   KLMA_70262_M8_COP_coated [endoplasmic reticulum] => KLMA 70262 M8 COP coated [cytoplasm]

4421. KLMA_70262_M8_COPII_common_ERGLA_Ypt1p_Uso1p_bug1p_Bet3p_Bet5p_Trs20p_Trs23p_Trs31p_Trs33p COPII fusion
   H2O [cytoplasm] + GTP [cytoplasm] + KLMA 70262 M8 COP coated [cytoplasm] => H+ [cytoplasm] + phosphate [cytoplasm] + GDP [cytoplasm] + KLMA 70262 M8[Golgi] [Golgi]

4422. KLMA 70262 M9 ERAD misfold sec Kar2p complex
   8 H2O[endoplasmic reticulum] + 8 ATP [endoplasmic reticulum] + KLMA_70262_M9 [endoplasmic reticulum] => 8 H+[endoplasmic reticulum] + 8 phosphate [endoplasmic reticulum] + 8 ADP [endoplasmic reticulum] + KLMA_70262_M9_misf [endoplasmic reticulum]

4423. KLMA_70262_M9_ER demanosylation_s_ERAD3A_sec_Mns1p_complex
   3 H2O[endoplasmic reticulum] + KLMA_70262_M9_misf_G1 [endoplasmic reticulum] => 3 D-mannose [endoplasmic reticulum] + KLMA_70262_M9_misf_G2 [endoplasmic reticulum]

4424. KLMA_70262_M9_ERNG_FL_NG_Htm1p_Pdi1P complex ER demanosylation
   3 H2O[endoplasmic reticulum] + KLMA_70262_M9_misf_G2 [endoplasmic reticulum] => 3 D-mannose [endoplasmic reticulum] + KLMA_70262_M9_misf_G3 [endoplasmic reticulum]

4425. KLMA 70262 M9 cycle accumulation sec acc kar2p complex
   80 H2O[endoplasmic reticulum] + 80 ATP [endoplasmic reticulum] + KLMA_70262_M9_misf2 [endoplasmic reticulum] => 80 H+[endoplasmic reticulum] + 80 phosphate [endoplasmic reticulum] + 80 ADP [endoplasmic reticulum] + KLMA_70262_M9_misfolding_acc [endoplasmic reticulum]

4426. KLMA_70289_ERNG_FLI_NG_Cwh41p_complex ER Glycan trimming I
   3 H2O[endoplasmic reticulum] + KLMA_70289_G3M9 [endoplasmic reticulum] => 3 D-glucose[endoplasmic reticulum] + KLMA_70289_G2M9 [endoplasmic reticulum]

4427. KLMA_70289_ERNG_FLII_NG_Rot2p_complex ER Glycan trimming II
   3 H2O[endoplasmic reticulum] + KLMA_70289_G2M9 [endoplasmic reticulum] => 3 D-glucose[endoplasmic reticulum] + KLMA_70289_G1M9 [endoplasmic reticulum]

4428. KLMA_70289_ERNG_FLIII_NG_Rot2p_complex ER Glycan trimming III
   3 H2O[endoplasmic reticulum] + KLMA_70289_G1M9 [endoplasmic reticulum] => 3 D-glucose[endoplasmic reticulum] + KLMA_70289_M9 [endoplasmic reticulum]

4429. KLMA_70289_ERNG_FLIV_NG_Mns1p_complex ER demanosylation I
   3 H2O[endoplasmic reticulum] + KLMA_70289_M9 [endoplasmic reticulum] => 3 D-mannose [endoplasmic reticulum] + KLMA_70289_M8 [endoplasmic reticulum]

4430. KLMA_70289_M8_COPII_TransM_ERGL1B_sec_Sec12p_Sar1p_Sec23p_Sec24p_Bet1p_Bos1p_complex Pre budding complex forming for soluble proteins
   H2O[endoplasmic reticulum] + GTP [endoplasmic reticulum] + KLMA_70289_M8 [endoplasmic reticulum] => H+[endoplasmic reticulum] + GDP [endoplasmic reticulum] + phosphate [endoplasmic reticulum] + KLMA_70289_M8_COP_coated [endoplasmic reticulum]

4431. KLMA_70289_M8_COPII_common_ERGLA_Sec12p_Sar1p_Sec23p_Sec24p_Erv29p COPII formation
   KLMA_70289_M8_COP_coated [endoplasmic reticulum] => KLMA 70289 M8 COP coated [cytoplasm]

4432. KLMA_70289_M8_COPII_common_ERGLA_Ypt1p_Uso1p_bug1p_Bet3p_Bet5p_Trs20p_Trs23p_Trs31p_Trs33p COPII fusion
   H2O [cytoplasm] + GTP [cytoplasm] + KLMA 70289 M8 COP coated [cytoplasm] => H+ [cytoplasm] + phosphate [cytoplasm] + GDP [cytoplasm] + KLMA 70289 M8[Golgi] [Golgi]

4433. KLMA 70289 M9 ERAD misfold sec Kar2p complex
   11 H2O[endoplasmic reticulum] + 11 ATP [endoplasmic reticulum] + KLMA_70289_M9 [endoplasmic reticulum] => 11 H+[endoplasmic reticulum] + 11 phosphate [endoplasmic reticulum] + 11 ADP [endoplasmic reticulum] + KLMA_70289_M9_misf [endoplasmic reticulum]

4434. KLMA_70289_M9_ER demanosylation_s_ERAD3A_sec_Mns1p_complex
   3 H2O[endoplasmic reticulum] + KLMA_70289_M9_misf_G1 [endoplasmic reticulum] => 3 D-mannose [endoplasmic reticulum] + KLMA_70289_M9_misf_G2 [endoplasmic reticulum]

4435. KLMA_70289_M9_ERNG_FL_NG_Htm1p_Pdi1P complex ER demanosylation
   3 H2O[endoplasmic reticulum] + KLMA_70289_M9_misf_G2 [endoplasmic reticulum] => 3 D-mannose [endoplasmic reticulum] + KLMA_70289_M9_misf_G3 [endoplasmic reticulum]

4436. KLMA_50637_GPI_the luminal part of the protein is attached to a GPI anchor via a phosphoethanolaminethe luminal part of the protein is attached to a GPI anchor via a phosphoethanolamine_GPIR_complex
   6-O-2-O-((2-aminoethyl)phosphoryl)-alpha-D-mannosyl-(1-2)-{alpha-D-mannosyl-2-O-((2-aminoethyl)phosphoryl)-(1-2)-alpha-D-mannosyl-(1-6)-2-O-((2-aminoethyl)phosphoryl)-alpha-D-mannosyl-(1-4)-alpha-D-glucosaminyl}-O-acyl-1-phosphatidyl-1D-myo-inositol [endoplasmic reticulum] + KLMA_50637 [endoplasmic reticulum] => H2O[endoplasmic reticulum] + KLMA_50637_GPI_G1 [endoplasmic reticulum]

4437. KLMA_50637_GPI_removes the acyl chain from the inositol_Bst1p
   KLMA_50637_GPI_G1 [endoplasmic reticulum] => palmitate [endoplasmic reticulum membrane] + KLMA_50637_GPI_G2 [endoplasmic reticulum]

4438. KLMA 70289 M9 cycle accumulation sec acc kar2p complex
   110 H2O[endoplasmic reticulum] + 110 ATP [endoplasmic reticulum] + KLMA_70289_M9_misf2 [endoplasmic reticulum] => 110 H+[endoplasmic reticulum] + 110 phosphate [endoplasmic reticulum] + 110 ADP [endoplasmic reticulum] + KLMA_70289_M9_misfolding_acc [endoplasmic reticulum]

4439. KLMA_70295_ERNG_FLI_NG_Cwh41p_complex ER Glycan trimming I
   H2O[endoplasmic reticulum] + KLMA_70295_G3M9 [endoplasmic reticulum] => D-glucose[endoplasmic reticulum] + KLMA_70295_G2M9 [endoplasmic reticulum]

4440. KLMA_70295_ERNG_FLII_NG_Rot2p_complex ER Glycan trimming II
   H2O[endoplasmic reticulum] + KLMA_70295_G2M9 [endoplasmic reticulum] => D-glucose[endoplasmic reticulum] + KLMA_70295_G1M9 [endoplasmic reticulum]

4441. KLMA_70295_ERNG_FLIII_NG_Rot2p_complex ER Glycan trimming III
   H2O[endoplasmic reticulum] + KLMA_70295_G1M9 [endoplasmic reticulum] => D-glucose[endoplasmic reticulum] + KLMA_70295_M9 [endoplasmic reticulum]

4442. KLMA_70295_ERNG_FLIV_NG_Mns1p_complex ER demanosylation I
   H2O[endoplasmic reticulum] + KLMA_70295_M9 [endoplasmic reticulum] => D-mannose [endoplasmic reticulum] + KLMA_70295_M8 [endoplasmic reticulum]

4443. KLMA_70295_M8_COPII_TransM_ERGL1B_sec_Sec12p_Sar1p_Sec23p_Sec24p_Bet1p_Bos1p_complex Pre budding complex forming for soluble proteins
   H2O[endoplasmic reticulum] + GTP [endoplasmic reticulum] + KLMA_70295_M8 [endoplasmic reticulum] => H+[endoplasmic reticulum] + GDP [endoplasmic reticulum] + phosphate [endoplasmic reticulum] + KLMA_70295_M8_COP_coated [endoplasmic reticulum]

4444. KLMA_70295_M8_COPII_common_ERGLA_Sec12p_Sar1p_Sec23p_Sec24p_Erv29p COPII formation
   KLMA_70295_M8_COP_coated [endoplasmic reticulum] => KLMA 70295 M8 COP coated [cytoplasm]

4445. KLMA_70295_M8_COPII_common_ERGLA_Ypt1p_Uso1p_bug1p_Bet3p_Bet5p_Trs20p_Trs23p_Trs31p_Trs33p COPII fusion
   H2O [cytoplasm] + GTP [cytoplasm] + KLMA 70295 M8 COP coated [cytoplasm] => H+ [cytoplasm] + phosphate [cytoplasm] + GDP [cytoplasm] + KLMA 70295 M8[Golgi] [Golgi]

4446. KLMA 70295 M9 ERAD misfold sec Kar2p complex
   H2O[endoplasmic reticulum] + ATP [endoplasmic reticulum] + KLMA_70295_M9 [endoplasmic reticulum] => H+[endoplasmic reticulum] + phosphate [endoplasmic reticulum] + ADP [endoplasmic reticulum] + KLMA_70295_M9_misf [endoplasmic reticulum]

4447. KLMA_70295_M9_ER demanosylation_s_ERAD3A_sec_Mns1p_complex
   H2O[endoplasmic reticulum] + KLMA_70295_M9_misf_G1 [endoplasmic reticulum] => D-mannose [endoplasmic reticulum] + KLMA_70295_M9_misf_G2 [endoplasmic reticulum]

4448. KLMA_70295_M9_ERNG_FL_NG_Htm1p_Pdi1P complex ER demanosylation
   H2O[endoplasmic reticulum] + KLMA_70295_M9_misf_G2 [endoplasmic reticulum] => D-mannose [endoplasmic reticulum] + KLMA_70295_M9_misf_G3 [endoplasmic reticulum]

4449. KLMA 70295 M9 cycle accumulation sec acc kar2p complex
   10 H2O[endoplasmic reticulum] + 10 ATP [endoplasmic reticulum] + KLMA_70295_M9_misf2 [endoplasmic reticulum] => 10 H+[endoplasmic reticulum] + 10 phosphate [endoplasmic reticulum] + 10 ADP [endoplasmic reticulum] + KLMA_70295_M9_misfolding_acc [endoplasmic reticulum]

4450. KLMA 70301 ERAD misfold sec Kar2p complex
   9 H2O[endoplasmic reticulum] + 9 ATP [endoplasmic reticulum] + KLMA_70301 [endoplasmic reticulum] => 9 H+[endoplasmic reticulum] + 9 phosphate [endoplasmic reticulum] + 9 ADP [endoplasmic reticulum] + KLMA_70301_misf [endoplasmic reticulum]

4451. KLMA 70301 cycle accumulation sec acc kar2p complex
   90 H2O[endoplasmic reticulum] + 90 ATP [endoplasmic reticulum] + KLMA_70301_misf2 [endoplasmic reticulum] => 90 H+[endoplasmic reticulum] + 90 phosphate [endoplasmic reticulum] + 90 ADP [endoplasmic reticulum] + KLMA_70301_misfolding_acc [endoplasmic reticulum]

4452. KLMA_70301_COPII_TransM_ERGL1B_sec_Sec12p_Sar1p_Sec23p_Sec24p_Bet1p_Bos1p_complex Pre budding complex forming for soluble proteins
   H2O[endoplasmic reticulum] + GTP [endoplasmic reticulum] + KLMA_70301 [endoplasmic reticulum] => H+[endoplasmic reticulum] + GDP [endoplasmic reticulum] + phosphate [endoplasmic reticulum] + KLMA_70301_COP_coated [endoplasmic reticulum]

4453. KLMA_70301_COPII_common_ERGLA_Sec12p_Sar1p_Sec23p_Sec24p_Erv29p COPII formation
   KLMA_70301_COP_coated [endoplasmic reticulum] => KLMA 70301 COP coated [cytoplasm]

4454. KLMA_70301_COPII_common_ERGLA_Ypt1p_Uso1p_bug1p_Bet3p_Bet5p_Trs20p_Trs23p_Trs31p_Trs33p COPII fusion
   H2O [cytoplasm] + GTP [cytoplasm] + KLMA 70301 COP coated [cytoplasm] => H+ [cytoplasm] + phosphate [cytoplasm] + GDP [cytoplasm] + KLMA_70301[Golgi] [Golgi]

4455. KLMA_70313_OG_M1_ERNG_FLI_NG_Cwh41p_complex ER Glycan trimming I
   3 H2O[endoplasmic reticulum] + KLMA_70313_OG_M1_G3M9 [endoplasmic reticulum] => 3 D-glucose[endoplasmic reticulum] + KLMA_70313_OG_M1_G2M9 [endoplasmic reticulum]

4456. KLMA_70313_OG_M1_ERNG_FLII_NG_Rot2p_complex ER Glycan trimming II
   3 H2O[endoplasmic reticulum] + KLMA_70313_OG_M1_G2M9 [endoplasmic reticulum] => 3 D-glucose[endoplasmic reticulum] + KLMA_70313_OG_M1_G1M9 [endoplasmic reticulum]

4457. KLMA_70313_OG_M1_ERNG_FLIII_NG_Rot2p_complex ER Glycan trimming III
   3 H2O[endoplasmic reticulum] + KLMA_70313_OG_M1_G1M9 [endoplasmic reticulum] => 3 D-glucose[endoplasmic reticulum] + KLMA_70313_OG_M1_M9 [endoplasmic reticulum]

4458. KLMA_70313_OG_M1_ERNG_FLIV_NG_Mns1p_complex ER demanosylation I
   3 H2O[endoplasmic reticulum] + KLMA_70313_OG_M1_M9 [endoplasmic reticulum] => 3 D-mannose [endoplasmic reticulum] + KLMA_70313_OG_M1_M8 [endoplasmic reticulum]

4459. KLMA_70313_OG_M1_M8_s_COPII_normal_ERGL1A_sec_Sec12p_Sar1p_Sec23p_Sec24p_Erv29p_Bet1p_Bos1p_complex Pre budding complex forming for soluble proteins
   H2O[endoplasmic reticulum] + GTP [endoplasmic reticulum] + KLMA_70313_OG_M1_M8 [endoplasmic reticulum] => H+[endoplasmic reticulum] + GDP [endoplasmic reticulum] + phosphate [endoplasmic reticulum] + KLMA_70313_OG_M1_M8_COP_coated [endoplasmic reticulum]

4460. KLMA_70313_OG_M1_M8_COPII_common_ERGLA_Sec12p_Sar1p_Sec23p_Sec24p_Erv29p COPII formation
   KLMA_70313_OG_M1_M8_COP_coated [endoplasmic reticulum] => KLMA 70313 OG M1 M8 COP coated [cytoplasm]

4461. KLMA_70313_OG_M1_M8_COPII_common_ERGLA_Ypt1p_Uso1p_bug1p_Bet3p_Bet5p_Trs20p_Trs23p_Trs31p_Trs33p COPII fusion
   H2O [cytoplasm] + GTP [cytoplasm] + KLMA 70313 OG M1 M8 COP coated [cytoplasm] => H+ [cytoplasm] + phosphate [cytoplasm] + GDP [cytoplasm] + KLMA 70313 OG M1 M8[Golgi] [Golgi]

4462. KLMA 70313 OG M1 M9 ERAD misfold sec Kar2p complex
   13 H2O[endoplasmic reticulum] + 13 ATP [endoplasmic reticulum] + KLMA_70313_OG_M1_M9 [endoplasmic reticulum] => 13 H+[endoplasmic reticulum] + 13 phosphate [endoplasmic reticulum] + 13 ADP [endoplasmic reticulum] + KLMA_70313_OG_M1_M9_misf [endoplasmic reticulum]

4463. KLMA_70313_OG_M1_M9_ER demanosylation_s_ERAD3A_sec_Mns1p_complex
   3 H2O[endoplasmic reticulum] + KLMA_70313_OG_M1_M9_misf_G1 [endoplasmic reticulum] => 3 D-mannose [endoplasmic reticulum] + KLMA_70313_OG_M1_M9_misf_G2 [endoplasmic reticulum]

4464. KLMA_70313_OG_M1_M9_ERNG_FL_NG_Htm1p_Pdi1P complex ER demanosylation
   3 H2O[endoplasmic reticulum] + KLMA_70313_OG_M1_M9_misf_G2 [endoplasmic reticulum] => 3 D-mannose [endoplasmic reticulum] + KLMA_70313_OG_M1_M9_misf_G3 [endoplasmic reticulum]

4465. KLMA 70313 OG M1 M9 cycle accumulation sec acc kar2p complex
   130 H2O[endoplasmic reticulum] + 130 ATP [endoplasmic reticulum] + KLMA_70313_OG_M1_M9_misf2 [endoplasmic reticulum] => 130 H+[endoplasmic reticulum] + 130 phosphate [endoplasmic reticulum] + 130 ADP [endoplasmic reticulum] + KLMA_70313_OG_M1_M9_misfolding_acc [endoplasmic reticulum]

4466. KLMA 70354 ERAD misfold sec Kar2p complex
   8 H2O[endoplasmic reticulum] + 8 ATP [endoplasmic reticulum] + KLMA_70354 [endoplasmic reticulum] => 8 H+[endoplasmic reticulum] + 8 phosphate [endoplasmic reticulum] + 8 ADP [endoplasmic reticulum] + KLMA_70354_misf [endoplasmic reticulum]

4467. KLMA 70354 cycle accumulation sec acc kar2p complex
   80 H2O[endoplasmic reticulum] + 80 ATP [endoplasmic reticulum] + KLMA_70354_misf2 [endoplasmic reticulum] => 80 H+[endoplasmic reticulum] + 80 phosphate [endoplasmic reticulum] + 80 ADP [endoplasmic reticulum] + KLMA_70354_misfolding_acc [endoplasmic reticulum]

4468. KLMA_70354_COPII_TransM_ERGL1B_sec_Sec12p_Sar1p_Sec23p_Sec24p_Bet1p_Bos1p_complex Pre budding complex forming for soluble proteins
   H2O[endoplasmic reticulum] + GTP [endoplasmic reticulum] + KLMA_70354 [endoplasmic reticulum] => H+[endoplasmic reticulum] + GDP [endoplasmic reticulum] + phosphate [endoplasmic reticulum] + KLMA_70354_COP_coated [endoplasmic reticulum]

4469. KLMA_70354_COPII_common_ERGLA_Sec12p_Sar1p_Sec23p_Sec24p_Erv29p COPII formation
   KLMA_70354_COP_coated [endoplasmic reticulum] => KLMA 70354 COP coated [cytoplasm]

4470. KLMA_70354_COPII_common_ERGLA_Ypt1p_Uso1p_bug1p_Bet3p_Bet5p_Trs20p_Trs23p_Trs31p_Trs33p COPII fusion
   H2O [cytoplasm] + GTP [cytoplasm] + KLMA 70354 COP coated [cytoplasm] => H+ [cytoplasm] + phosphate [cytoplasm] + GDP [cytoplasm] + KLMA_70354[Golgi] [Golgi]

4471. KLMA_70377_ERNG_FLI_NG_Cwh41p_complex ER Glycan trimming I
   3 H2O[endoplasmic reticulum] + KLMA_70377_G3M9 [endoplasmic reticulum] => 3 D-glucose[endoplasmic reticulum] + KLMA_70377_G2M9 [endoplasmic reticulum]

4472. KLMA_70377_ERNG_FLII_NG_Rot2p_complex ER Glycan trimming II
   3 H2O[endoplasmic reticulum] + KLMA_70377_G2M9 [endoplasmic reticulum] => 3 D-glucose[endoplasmic reticulum] + KLMA_70377_G1M9 [endoplasmic reticulum]

4473. KLMA_70377_ERNG_FLIII_NG_Rot2p_complex ER Glycan trimming III
   3 H2O[endoplasmic reticulum] + KLMA_70377_G1M9 [endoplasmic reticulum] => 3 D-glucose[endoplasmic reticulum] + KLMA_70377_M9 [endoplasmic reticulum]

4474. KLMA_70377_ERNG_FLIV_NG_Mns1p_complex ER demanosylation I
   3 H2O[endoplasmic reticulum] + KLMA_70377_M9 [endoplasmic reticulum] => 3 D-mannose [endoplasmic reticulum] + KLMA_70377_M8 [endoplasmic reticulum]

4475. KLMA_70377_M8_COPII_TransM_ERGL1B_sec_Sec12p_Sar1p_Sec23p_Sec24p_Bet1p_Bos1p_complex Pre budding complex forming for soluble proteins
   H2O[endoplasmic reticulum] + GTP [endoplasmic reticulum] + KLMA_70377_M8 [endoplasmic reticulum] => H+[endoplasmic reticulum] + GDP [endoplasmic reticulum] + phosphate [endoplasmic reticulum] + KLMA_70377_M8_COP_coated [endoplasmic reticulum]

4476. KLMA_70377_M8_COPII_common_ERGLA_Sec12p_Sar1p_Sec23p_Sec24p_Erv29p COPII formation
   KLMA_70377_M8_COP_coated [endoplasmic reticulum] => KLMA 70377 M8 COP coated [cytoplasm]

4477. KLMA_70377_M8_COPII_common_ERGLA_Ypt1p_Uso1p_bug1p_Bet3p_Bet5p_Trs20p_Trs23p_Trs31p_Trs33p COPII fusion
   H2O [cytoplasm] + GTP [cytoplasm] + KLMA 70377 M8 COP coated [cytoplasm] => H+ [cytoplasm] + phosphate [cytoplasm] + GDP [cytoplasm] + KLMA 70377 M8[Golgi] [Golgi]

4478. KLMA 70377 M9 ERAD misfold sec Kar2p complex
   14 H2O[endoplasmic reticulum] + 14 ATP [endoplasmic reticulum] + KLMA_70377_M9 [endoplasmic reticulum] => 14 H+[endoplasmic reticulum] + 14 phosphate [endoplasmic reticulum] + 14 ADP [endoplasmic reticulum] + KLMA_70377_M9_misf [endoplasmic reticulum]

4479. KLMA_70377_M9_ER demanosylation_s_ERAD3A_sec_Mns1p_complex
   3 H2O[endoplasmic reticulum] + KLMA_70377_M9_misf_G1 [endoplasmic reticulum] => 3 D-mannose [endoplasmic reticulum] + KLMA_70377_M9_misf_G2 [endoplasmic reticulum]

4480. KLMA_70377_M9_ERNG_FL_NG_Htm1p_Pdi1P complex ER demanosylation
   3 H2O[endoplasmic reticulum] + KLMA_70377_M9_misf_G2 [endoplasmic reticulum] => 3 D-mannose [endoplasmic reticulum] + KLMA_70377_M9_misf_G3 [endoplasmic reticulum]

4481. KLMA 70377 M9 cycle accumulation sec acc kar2p complex
   140 H2O[endoplasmic reticulum] + 140 ATP [endoplasmic reticulum] + KLMA_70377_M9_misf2 [endoplasmic reticulum] => 140 H+[endoplasmic reticulum] + 140 phosphate [endoplasmic reticulum] + 140 ADP [endoplasmic reticulum] + KLMA_70377_M9_misfolding_acc [endoplasmic reticulum]

4482. KLMA 70381 ERAD misfold sec Kar2p complex
   16 H2O[endoplasmic reticulum] + 16 ATP [endoplasmic reticulum] + KLMA_70381 [endoplasmic reticulum] => 16 H+[endoplasmic reticulum] + 16 phosphate [endoplasmic reticulum] + 16 ADP [endoplasmic reticulum] + KLMA_70381_misf [endoplasmic reticulum]

4483. KLMA 70381 cycle accumulation sec acc kar2p complex
   160 H2O[endoplasmic reticulum] + 160 ATP [endoplasmic reticulum] + KLMA_70381_misf2 [endoplasmic reticulum] => 160 H+[endoplasmic reticulum] + 160 phosphate [endoplasmic reticulum] + 160 ADP [endoplasmic reticulum] + KLMA_70381_misfolding_acc [endoplasmic reticulum]

4484. KLMA_70381_COPII_TransM_ERGL1B_sec_Sec12p_Sar1p_Sec23p_Sec24p_Bet1p_Bos1p_complex Pre budding complex forming for soluble proteins
   H2O[endoplasmic reticulum] + GTP [endoplasmic reticulum] + KLMA_70381 [endoplasmic reticulum] => H+[endoplasmic reticulum] + GDP [endoplasmic reticulum] + phosphate [endoplasmic reticulum] + KLMA_70381_COP_coated [endoplasmic reticulum]

4485. KLMA_70381_COPII_common_ERGLA_Sec12p_Sar1p_Sec23p_Sec24p_Erv29p COPII formation
   KLMA_70381_COP_coated [endoplasmic reticulum] => KLMA 70381 COP coated [cytoplasm]

4486. KLMA_70381_COPII_common_ERGLA_Ypt1p_Uso1p_bug1p_Bet3p_Bet5p_Trs20p_Trs23p_Trs31p_Trs33p COPII fusion
   H2O [cytoplasm] + GTP [cytoplasm] + KLMA 70381 COP coated [cytoplasm] => H+ [cytoplasm] + phosphate [cytoplasm] + GDP [cytoplasm] + KLMA_70381[Golgi] [Golgi]

4487. KLMA 70382 ERAD misfold sec Kar2p complex
   16 H2O[endoplasmic reticulum] + 16 ATP [endoplasmic reticulum] + KLMA_70382 [endoplasmic reticulum] => 16 H+[endoplasmic reticulum] + 16 phosphate [endoplasmic reticulum] + 16 ADP [endoplasmic reticulum] + KLMA_70382_misf [endoplasmic reticulum]

Subsystem: Transport